Pathway: Metabolic pathways - Enterobacter cloacae GGT036 (part 7 of 10)
KEGG pathway eclg01100
Organism: Enterobacter cloacae GGT036 (Prokaryotes > Bacteria > Enterobacteria > Enterobacter)
Genes are placed on KEGG's reference pathway by orthology. The organism may not use every step.

[Further reactions]
N-Acetyl-D-glucosamine <=> N-Acetyl-D-glucosamine 6-phosphate. ATP + N-Acetyl-D-glucosamine <=> ADP + N-Acetyl-D-glucosamine 6-phosphate (R01201, EC 2.7.1.59). Catalysed by N-acetylglucosamine kinase: EC036_16770.
L-Ornithine <=> Putrescine. L-Ornithine <=> Putrescine + CO2 (R00670, EC 4.1.1.17). Catalysed by ornithine decarboxylase: EC036_12370, EC036_36990.
Nitrate <=> Nitrite. Nitrate + Hydroquinone <=> Nitrite + Quinone + H2O (R09497, EC 1.7.5.1). Catalysed by nitrate reductase gamma subunit: EC036_22510.
UDP-glucuronate <=> UDP-D-galacturonate (R01385, EC 5.1.3.6). Catalysed by UDP-glucuronate 4-epimerase: EC036_29170.
Hexadecanoic acid <=> Palmitoyl-CoA. ATP + Hexadecanoic acid + CoA <=> AMP + Palmitoyl-CoA + Diphosphate (R01280, EC 6.2.1.3). Catalysed by long-chain-fatty-acid---CoA ligase: EC036_26440.
Ubiquinone + NADH + H+ => Ubiquinol + NAD+. Ubiquinone + NADH + H+ + 4 H+ <=> Ubiquinol + NAD+ + 4 H+ (R11945, EC 7.1.1.2). Catalysed by NADH-quinone oxidoreductase subunit E: EC036_31160; NADH-quinone oxidoreductase subunit F: EC036_31150; NADH-quinone oxidoreductase subunit G: EC036_31140; NADH-quinone oxidoreductase subunit H: EC036_31130; NADH-quinone oxidoreductase subunit I: EC036_31120; NADH-quinone oxidoreductase subunit J: EC036_31110; NADH-quinone oxidoreductase subunit K: EC036_31100; NADH-quinone oxidoreductase subunit L: EC036_31090; NADH-quinone oxidoreductase subunit M: EC036_31080; NADH-quinone oxidoreductase subunit N: EC036_31070; NADH-quinone oxidoreductase subunit C/D: EC036_31170.
D-Ribose 5-phosphate <=> 5-Phospho-alpha-D-ribose 1-diphosphate. ATP + D-Ribose 5-phosphate <=> AMP + 5-Phospho-alpha-D-ribose 1-diphosphate (R01049, EC 2.7.6.1). Catalysed by ribose-phosphate pyrophosphokinase: EC036_25810.
2-Oxoadipate <=> Glutaryl-CoA. 2-Oxoadipate + CoA + NAD+ <=> Glutaryl-CoA + CO2 + NADH + H+ (R01933, EC 1.2.1.-). Catalysed by dihydrolipoyl dehydrogenase: EC036_07460; 2-oxoglutarate dehydrogenase E2 component (dihydrolipoamide succinyltransferase): EC036_12560.
Malonyl-[acyl-carrier protein] + Hexadecanoyl-[acp] <=> 3-Oxostearoyl-[acp]. Hexadecanoyl-[acp] + Malonyl-[acyl-carrier protein] <=> 3-Oxostearoyl-[acp] + Acyl-carrier protein + CO2 (R07762, EC 2.3.1.179, 2.3.1.41). Catalysed by 3-oxoacyl-[acyl-carrier-protein] synthase I: EC036_31590; 3-oxoacyl-[acyl-carrier-protein] synthase II: EC036_16530.
3-Oxostearoyl-[acp] <=> (3R)-3-Hydroxyoctadecanoyl-[acyl-carrier protein]. 3-Oxostearoyl-[acp] + NADPH + H+ <=> (3R)-3-Hydroxyoctadecanoyl-[acyl-carrier protein] + NADP+ (R07763, EC 1.1.1.100). Catalysed by 3-oxoacyl-[acyl-carrier protein] reductase: EC036_11630, EC036_16510, EC036_20200, EC036_32550.
(3R)-3-Hydroxyoctadecanoyl-[acyl-carrier protein] <=> (2E)-Octadecenoyl-[acp]. (3R)-3-Hydroxyoctadecanoyl-[acyl-carrier protein] <=> (2E)-Octadecenoyl-[acp] + H2O (R07764, EC 2.3.1.-, 4.2.1.-). Catalysed by 3-hydroxyacyl-[acyl-carrier-protein] dehydratase: EC036_08090.
(2E)-Octadecenoyl-[acp] <=> Octadecanoyl-[acyl-carrier protein]. (2E)-Octadecenoyl-[acp] + NADH + H+ <=> Octadecanoyl-[acyl-carrier protein] + NAD+ (R07765, EC 1.3.1.9). Catalysed by enoyl-[acyl-carrier protein] reductase I: EC036_24160.
Retinol <=> Retinal. Retinol + NAD+ <=> Retinal + NADH + H+ (R02124, EC 1.1.1.1). Catalysed by S-(hydroxymethyl)glutathione dehydrogenase / alcohol dehydrogenase: EC036_20870; alcohol dehydrogenase, propanol-preferring: EC036_22350.
CoA <=> Acyl-carrier protein. CoA + Apo-[acyl-carrier protein] <=> Adenosine 3',5'-bisphosphate + Acyl-carrier protein (R01625, EC 2.7.8.7, 2.7.8.-). Catalysed by holo-[acyl-carrier protein] synthase: EC036_33270; enterobactin synthetase component D / holo-[acyl-carrier protein] synthase: EC036_11430; 4'-phosphopantetheinyl transferase: EC036_42060.
Acyl-carrier protein <=> Pantetheine 4'-phosphate. Acyl-carrier protein + H2O <=> Pantetheine 4'-phosphate + Apo-[acyl-carrier protein] (R01623, EC 3.1.4.14). Catalysed by acyl carrier protein phosphodiesterase: EC036_09660.
Pantetheine 4'-phosphate <=> Dephospho-CoA. Dephospho-CoA + H2O <=> Pantetheine 4'-phosphate + AMP (R03036, EC 3.6.1.9). Catalysed by nucleoside triphosphate diphosphatase: EC036_35360.
Acetoacetyl-CoA <=> Acetoacetate. Succinyl-CoA + Acetoacetate <=> Succinate + Acetoacetyl-CoA (R00410, EC 2.8.3.5). Catalysed by 3-oxoacid CoA-transferase subunit A: EC036_17850; 3-oxoacid CoA-transferase subunit B: EC036_17840.
Acetoacetyl-CoA <=> (S)-3-Hydroxybutanoyl-CoA. (S)-3-Hydroxybutanoyl-CoA + NADP+ <=> Acetoacetyl-CoA + NADPH + H+ (R01976, EC 1.1.1.157). Catalysed by 3-hydroxybutyryl-CoA dehydrogenase: EC036_20130.
(S)-3-Hydroxybutanoyl-CoA <=> (R)-3-Hydroxybutanoyl-CoA (R03276, EC 5.1.2.3). Catalysed by 3-hydroxyacyl-CoA dehydrogenase / enoyl-CoA hydratase / 3-hydroxybutyryl-CoA epimerase: EC036_31690; 3-hydroxyacyl-CoA dehydrogenase / enoyl-CoA hydratase / 3-hydroxybutyryl-CoA epimerase / enoyl-CoA isomerase: EC036_42570.
3-Oxopropanoate <=> beta-Alanine. beta-Alanine + 2-Oxoglutarate <=> 3-Oxopropanoate + L-Glutamate (R00908, EC 2.6.1.19). Catalysed by 4-aminobutyrate aminotransferase: EC036_19360, EC036_41870.
Propanoyl-CoA <=> Propanoyl phosphate. Propanoyl-CoA + Orthophosphate <=> Propanoyl phosphate + CoA (R00921, EC 2.3.1.8). Catalysed by phosphate acetyltransferase: EC036_31280.
Propanoyl-CoA <=> 2-Methylacetoacetyl-CoA. Propanoyl-CoA + Acetyl-CoA <=> CoA + 2-Methylacetoacetyl-CoA (R00927, EC 2.3.1.16). Catalysed by acetyl-CoA acyltransferase: EC036_31700, EC036_42580.
2,5-Dichloro-4-oxohex-2-enedioate <=> 2,5-Dichloro-carboxymethylenebut-2-en-4-olide. 2,5-Dichloro-carboxymethylenebut-2-en-4-olide + H2O <=> 2,5-Dichloro-4-oxohex-2-enedioate (R06835, EC 3.1.1.45). Catalysed by carboxymethylenebutenolidase: EC036_42710.
Fumarate <=> L-Aspartate. L-Aspartate <=> Fumarate + Ammonia (R00490, EC 4.3.1.1). Catalysed by aspartate ammonia-lyase: EC036_03630.
L-Glutamate <=> L-Glutamine. L-Glutamine + H2O <=> L-Glutamate + Ammonia (R00256, EC 3.5.1.2, 6.3.5.5). Catalysed by glutaminase: EC036_21550; carbamoyl-phosphate synthase large subunit: EC036_06700; carbamoyl-phosphate synthase small subunit: EC036_06690.
2-Oxoglutaramate <=> 2-Oxoglutarate. 2-Oxoglutaramate + H2O <=> 2-Oxoglutarate + Ammonia (R00269, EC 3.5.1.3). Catalysed by omega-amidase: EC036_08520.
L-Glutamate <=> D-Glutamate (R00260, EC 5.1.1.3). Catalysed by glutamate racemase: EC036_43240.
2-Oxoglutarate <=> L-Glutamate. 2 L-Glutamate + NADP+ <=> L-Glutamine + 2-Oxoglutarate + NADPH + H+ (R00114, EC 1.4.1.13). Catalysed by glutamate synthase (NADPH) large chain: EC036_39810; glutamate synthase (NADPH) small chain: EC036_39820.
L-Glutamate <=> (S)-1-Pyrroline-5-carboxylate. (S)-1-Pyrroline-5-carboxylate + NAD+ + 2 H2O <=> L-Glutamate + NADH + H+ (R00707, EC 1.2.1.88). Catalysed by RHH-type transcriptional regulator, proline utilization regulon repressor / proline dehydrogenase / delta 1-pyrroline-5-carboxylate dehydrogenase: EC036_15770.
2-Hydroxy-3-oxopropanoate <=> 2-Dehydro-3-deoxy-D-glucarate. 2-Hydroxy-3-oxopropanoate + Pyruvate <=> 2-Dehydro-3-deoxy-D-glucarate (R03277, EC 4.1.2.20). Catalysed by 2-dehydro-3-deoxyglucarate aldolase: EC036_38940.
Glyoxylate <=> Glycolate. Glycolate + NADP+ <=> Glyoxylate + NADPH + H+ (R00465, EC 1.1.1.79). Catalysed by glyoxylate/hydroxypyruvate/2-ketogluconate reductase: EC036_02070; glyoxylate/hydroxypyruvate reductase: EC036_15920.
(4R)-4-Hydroxy-2-oxoglutarate <=> L-erythro-4-Hydroxyglutamate. L-erythro-4-Hydroxyglutamate + 2-Oxoglutarate <=> (4R)-4-Hydroxy-2-oxoglutarate + L-Glutamate (R05052, EC 2.6.1.1). Catalysed by aspartate aminotransferase: EC036_14870.
L-erythro-4-Hydroxyglutamate <=> L-1-Pyrroline-3-hydroxy-5-carboxylate. L-1-Pyrroline-3-hydroxy-5-carboxylate + NAD+ + 2 H2O <=> L-erythro-4-Hydroxyglutamate + NADH + H+ (R04444, EC 1.2.1.88). Catalysed by RHH-type transcriptional regulator, proline utilization regulon repressor / proline dehydrogenase / delta 1-pyrroline-5-carboxylate dehydrogenase: EC036_15770.
L-erythro-4-Hydroxyglutamate <=> L-1-Pyrroline-3-hydroxy-5-carboxylate. L-1-Pyrroline-3-hydroxy-5-carboxylate + NADP+ + 2 H2O <=> L-erythro-4-Hydroxyglutamate + NADPH + H+ (R04445, EC 1.2.1.88). Catalysed by RHH-type transcriptional regulator, proline utilization regulon repressor / proline dehydrogenase / delta 1-pyrroline-5-carboxylate dehydrogenase: EC036_15770.
L-erythro-4-Hydroxyglutamate <=> L-4-Hydroxyglutamate semialdehyde. L-erythro-4-Hydroxyglutamate + NADH + H+ <=> L-4-Hydroxyglutamate semialdehyde + NAD+ + H2O (R05051, EC 1.2.1.88). Catalysed by RHH-type transcriptional regulator, proline utilization regulon repressor / proline dehydrogenase / delta 1-pyrroline-5-carboxylate dehydrogenase: EC036_15770.
Pyridoxine <=> Pyridoxine phosphate. ATP + Pyridoxine <=> ADP + Pyridoxine phosphate (R01909, EC 2.7.1.35). Catalysed by pyridoxine kinase: EC036_18710, EC036_32060.
Glycine <=> L-2-Amino-3-oxobutanoic acid. Acetyl-CoA + Glycine <=> CoA + L-2-Amino-3-oxobutanoic acid (R00371, EC 2.3.1.29). Catalysed by glycine C-acetyltransferase: EC036_01400.
Glycine <=> L-Threonine. L-Threonine <=> Glycine + Acetaldehyde (R00751, EC 4.1.2.48). Catalysed by threonine aldolase: EC036_14310.
L-Threonine <=> L-2-Amino-3-oxobutanoic acid. L-Threonine + NAD+ <=> L-2-Amino-3-oxobutanoic acid + NADH + H+ (R01465, EC 1.1.1.103). Catalysed by threonine 3-dehydrogenase: EC036_01410.
Ammonia <=> Hydroxylamine. Ammonia + NAD+ + H2O <=> Hydroxylamine + NADH + H+ (R00143, EC 1.7.99.1). Catalysed by hydroxylamine reductase: EC036_14350.
Ammonia <=> Carbamoyl phosphate. ATP + Ammonia + HCO3- <=> ADP + Carbamoyl phosphate + H2O (R00150, EC 2.7.2.2). Catalysed by carbamate kinase: EC036_04940, EC036_34220.
Carbamoyl phosphate + Oxamate <=> Oxalureate. Carbamoyl phosphate + Oxamate <=> Orthophosphate + Oxalureate (R02937, EC 2.1.3.5). Catalysed by oxamate carbamoyltransferase: EC036_15380.
Pyruvate <=> (S)-Lactate. (S)-Lactate + 2 Ferricytochrome c <=> Pyruvate + 2 Ferrocytochrome c + 2 H+ (R00196, EC 1.1.2.3). Catalysed by L-lactate dehydrogenase (cytochrome): EC036_01540.
Acetate <=> Acetyl adenylate. ATP + Acetate <=> Diphosphate + Acetyl adenylate (R00316, EC 6.2.1.1). Catalysed by acetyl-CoA synthetase: EC036_03190.
Acetyl adenylate <=> Acetyl-CoA. Acetyl adenylate + CoA <=> AMP + Acetyl-CoA (R00236, EC 6.2.1.1). Catalysed by acetyl-CoA synthetase: EC036_03190.
Acetaldehyde <=> Acetate. Acetaldehyde + NAD+ + H2O <=> Acetate + NADH + H+ (R00710, EC 1.2.1.3). Catalysed by aldehyde dehydrogenase (NAD+): EC036_05640.
Acetaldehyde <=> Acetate. Acetaldehyde + NADP+ + H2O <=> Acetate + NADPH + H+ (R00711, EC 1.2.1.-). Catalysed by aldehyde dehydrogenase: EC036_01700.
Methylphosphonate <=> alpha-D-Ribose 1-methylphosphonate 5-triphosphate. ATP + Methylphosphonate <=> alpha-D-Ribose 1-methylphosphonate 5-triphosphate + Adenine (R10185, EC 2.7.8.37). Catalysed by alpha-D-ribose 1-methylphosphonate 5-triphosphate synthase subunit PhnL: EC036_03400; alpha-D-ribose 1-methylphosphonate 5-triphosphate synthase subunit PhnI: EC036_03430; alpha-D-ribose 1-methylphosphonate 5-triphosphate synthase subunit PhnH: EC036_03440; alpha-D-ribose 1-methylphosphonate 5-triphosphate synthase subunit PhnG: EC036_03450.
alpha-D-Ribose 1-methylphosphonate 5-triphosphate <=> alpha-D-Ribose 1-methylphosphonate 5-phosphate. alpha-D-Ribose 1-methylphosphonate 5-triphosphate + H2O <=> alpha-D-Ribose 1-methylphosphonate 5-phosphate + Diphosphate (R10186, EC 3.6.1.63). Catalysed by alpha-D-ribose 1-methylphosphonate 5-triphosphate diphosphatase: EC036_03390.
alpha-D-Ribose 1-methylphosphonate 5-phosphate <=> alpha-D-Ribose 1,2-cyclic phosphate 5-phosphate. alpha-D-Ribose 1-methylphosphonate 5-phosphate + S-Adenosyl-L-methionine + Reduced acceptor <=> alpha-D-Ribose 1,2-cyclic phosphate 5-phosphate + Methane + L-Methionine + 5'-Deoxyadenosine + Acceptor (R10204, EC 4.7.1.1). Catalysed by alpha-D-ribose 1-methylphosphonate 5-phosphate C-P lyase: EC036_03420.
alpha-D-Ribose 1,2-cyclic phosphate 5-phosphate <=> D-Ribose 1,5-bisphosphate. alpha-D-Ribose 1,2-cyclic phosphate 5-phosphate + H2O <=> D-Ribose 1,5-bisphosphate (R10205, EC 3.1.4.55). Catalysed by phosphoribosyl 1,2-cyclic phosphate phosphodiesterase: EC036_03360.
D-Ribose 1,5-bisphosphate <=> 5-Phospho-alpha-D-ribose 1-diphosphate. D-Ribose 1,5-bisphosphate + ATP <=> 5-Phospho-alpha-D-ribose 1-diphosphate + ADP (R06836, EC 2.7.4.23). Catalysed by ribose 1,5-bisphosphokinase: EC036_03380.
Acetyl phosphate <=> Acetate. Acetyl phosphate + H2O <=> Acetate + Orthophosphate (R00317, EC 3.6.1.7). Catalysed by acylphosphatase: EC036_15200.
Pyruvate <=> Acetyl-CoA. Acetyl-CoA + Formate <=> CoA + Pyruvate (R00212, EC 2.3.1.54). Catalysed by formate C-acetyltransferase: EC036_14630, EC036_38880.
Pyruvate <=> (R)-Lactate. (R)-Lactate + NAD+ <=> Pyruvate + NADH + H+ (R00704, EC 1.1.1.28). Catalysed by D-lactate dehydrogenase (quinone): EC036_30100; D-lactate dehydrogenase: EC036_19960.
Pyruvate <=> L-Cysteine. L-Cysteine + H2O <=> Hydrogen sulfide + Pyruvate + Ammonia (R00782, EC 4.4.1.1, 4.4.1.13, 4.4.1.28). Catalysed by cystathionine gamma-lyase: EC036_18260; cysteine-S-conjugate beta-lyase: EC036_37250; cysteine-S-conjugate beta-lyase: EC036_18860; L-cysteine desulfidase: EC036_10120.
L-Cystine <=> Thiocysteine. L-Cystine + H2O <=> Pyruvate + Ammonia + Thiocysteine (R02408, EC 4.4.1.1, 4.4.1.13). Catalysed by cystathionine gamma-lyase: EC036_18260; cysteine-S-conjugate beta-lyase: EC036_37250; cysteine-S-conjugate beta-lyase: EC036_18860.
L-Cysteate <=> 3-Sulfopyruvate. L-Cysteate + 2-Oxoglutarate <=> 3-Sulfopyruvate + L-Glutamate (R02433, EC 2.6.1.1). Catalysed by aspartate aminotransferase: EC036_14870.
D-Alanine <=> D-Alanyl-D-alanine. ATP + 2 D-Alanine <=> ADP + Orthophosphate + D-Alanyl-D-alanine (R01150, EC 6.3.2.4). Catalysed by D-alanine-D-alanine ligase: EC036_07200, EC036_09420.
Pyruvate <=> Mercaptopyruvate. Mercaptopyruvate + Thioredoxin <=> Hydrogen sulfide + Pyruvate + Thioredoxin disulfide (R03105, EC 2.8.1.2). Catalysed by thiosulfate/3-mercaptopyruvate sulfurtransferase: EC036_32950.
L-Cysteine <=> D-Cysteine (R00903, EC 5.1.1.10). Catalysed by amino-acid racemase: EC036_35870.
D-Cysteine <=> Pyruvate. D-Cysteine + H2O <=> Hydrogen sulfide + Ammonia + Pyruvate (R01874, EC 4.4.1.15). Catalysed by D-cysteine desulfhydrase: EC036_27640.
Pyruvate <=> Acetate. Pyruvate + Ubiquinone + H2O <=> Acetate + Ubiquinol + CO2 (R03145, EC 1.2.5.1). Catalysed by pyruvate dehydrogenase (quinone): EC036_14320.
3-Sulfinylpyruvate <=> 3-Sulfino-L-alanine. 3-Sulfino-L-alanine + 2-Oxoglutarate <=> 3-Sulfinylpyruvate + L-Glutamate (R02619, EC 2.6.1.1). Catalysed by aspartate aminotransferase: EC036_14870.
L-Cysteine + [Enzyme]-cysteine <=> [Enzyme]-S-sulfanylcysteine. [Enzyme]-cysteine + L-Cysteine <=> [Enzyme]-S-sulfanylcysteine + L-Alanine (R07460, EC 2.8.1.7). Catalysed by cysteine desulfurase: EC036_33050.
Pyruvate <=> (R)-Lactate. (R)-Lactate + Quinone <=> Pyruvate + Hydroquinone (R11591, EC 1.1.5.12). Catalysed by D-lactate dehydrogenase (quinone): EC036_30100.
Mercaptopyruvate <=> L-Cysteine. L-Cysteine + 2-Oxoglutarate <=> Mercaptopyruvate + Glutamate (R00896, EC 2.6.1.1). Catalysed by aspartate aminotransferase: EC036_14870.
Methylglyoxal <=> Hydroxyacetone. Methylglyoxal + NADPH + H+ <=> Hydroxyacetone + NADP+ (R02528, EC 1.1.1.-). Catalysed by NADP-dependent alcohol dehydrogenase: EC036_37290.
Phosphoenolpyruvate <=> Pyruvate. Nucleoside triphosphate + Pyruvate <=> NDP + Phosphoenolpyruvate (R02320, EC 2.7.1.40). Catalysed by pyruvate kinase: EC036_18250, EC036_26920.
Oxaloacetate <=> L-Aspartate. L-Aspartate + H2O + Oxygen <=> Oxaloacetate + Ammonia + Hydrogen peroxide (R00357, EC 1.4.3.16). Catalysed by L-aspartate oxidase: EC036_33380.
2-Oxoglutarate <=> Succinyl-CoA. 2-Oxoglutarate + CoA + NAD+ <=> Succinyl-CoA + CO2 + NADH + H+ (R08549, EC 1.2.1.105). Catalysed by 2-oxoglutarate dehydrogenase E1 component: EC036_12550; dihydrolipoyl dehydrogenase: EC036_07460; 2-oxoglutarate dehydrogenase E2 component (dihydrolipoamide succinyltransferase): EC036_12560.
D-Glutamate <=> D-Glutamine. D-Glutamine + H2O <=> D-Glutamate + Ammonia (R01579, EC 3.5.1.2). Catalysed by glutaminase: EC036_21550.
L-Glutamine <=> D-Glutamine (R00579, EC 5.1.1.10). Catalysed by amino-acid racemase: EC036_35870.
Succinate semialdehyde <=> 2,4-Dihydroxyhept-2-enedioate. Succinate semialdehyde + Pyruvate <=> 2,4-Dihydroxyhept-2-enedioate (R01647, EC 4.1.2.52). Catalysed by 4-hydroxy-2-oxoheptanedioate aldolase: EC036_05900.
4-Hydroxybutanoic acid <=> Succinate semialdehyde. 4-Hydroxybutanoic acid + NAD+ <=> Succinate semialdehyde + NADH + H+ (R01644, EC 1.1.1.61). Catalysed by 4-hydroxybutyrate dehydrogenase / sulfolactaldehyde 3-reductase: EC036_44050.
2-Methylprop-2-enoyl-CoA <=> (S)-3-Hydroxyisobutyryl-CoA. 2-Methylprop-2-enoyl-CoA + H2O <=> (S)-3-Hydroxyisobutyryl-CoA (R04224, EC 4.2.1.17). Catalysed by enoyl-CoA hydratase: EC036_20110; 3-hydroxyacyl-CoA dehydrogenase / enoyl-CoA hydratase / 3-hydroxybutyryl-CoA epimerase: EC036_31690; 3-hydroxyacyl-CoA dehydrogenase / enoyl-CoA hydratase / 3-hydroxybutyryl-CoA epimerase / enoyl-CoA isomerase: EC036_42570.
(S)-Methylmalonate semialdehyde <=> Propanoyl-CoA. (S)-Methylmalonate semialdehyde + CoA + NAD+ <=> Propanoyl-CoA + CO2 + NADH + H+ (R00935, EC 1.2.1.27). Catalysed by malonate-semialdehyde dehydrogenase (acetylating) / methylmalonate-semialdehyde dehydrogenase: EC036_32680.
(S)-Methylmalonate semialdehyde <=> Methylmalonate. (S)-Methylmalonate semialdehyde + NAD+ + H2O <=> Methylmalonate + NADH + H+ (R03869, EC 1.2.1.3). Catalysed by aldehyde dehydrogenase (NAD+): EC036_05640.
D-Phenylalanine <=> Phenylpyruvate. D-Phenylalanine + H2O + Quinone <=> Phenylpyruvate + Ammonia + Hydroquinone (R01374, EC 1.4.5.1). Catalysed by D-amino-acid dehydrogenase: EC036_26310.
Phenylacetic acid <=> Phenylacetaldehyde. Phenylacetaldehyde + NAD+ + H2O <=> Phenylacetic acid + NADH + H+ (R02536, EC 1.2.1.39). Catalysed by phenylacetaldehyde dehydrogenase: EC036_20010.
L-Phenylalanine <=> N-Acetyl-L-phenylalanine. Acetyl-CoA + L-Phenylalanine <=> CoA + N-Acetyl-L-phenylalanine (R00693, EC 2.3.1.53). Catalysed by L-phenylalanine/L-methionine N-acetyltransferase: EC036_41690.
L-Phenylalanine <=> 2-Phenylacetamide. L-Phenylalanine + Oxygen <=> 2-Phenylacetamide + CO2 (R00698, EC 1.11.1.21). Catalysed by catalase-peroxidase: EC036_43390.
4-Hydroxyphenylacetaldehyde <=> 4-Hydroxyphenylacetate. 4-Hydroxyphenylacetaldehyde + NAD+ + H2O <=> 4-Hydroxyphenylacetate + NADH + H+ (R02695, EC 1.2.1.39). Catalysed by phenylacetaldehyde dehydrogenase: EC036_20010.
4-Hydroxyphenylacetate <=> 3,4-Dihydroxyphenylacetate. 4-Hydroxyphenylacetate + Oxygen + NADH + H+ <=> 3,4-Dihydroxyphenylacetate + NAD+ + H2O (R02698, EC 1.14.14.9). Catalysed by 4-hydroxyphenylacetate 3-monooxygenase: EC036_05870; flavin reductase (NADH): EC036_05860.
Mandelonitrile <=> Prunasin. Prunasin + H2O <=> Mandelonitrile + D-Glucose (R02558, EC 3.2.1.21). Catalysed by beta-glucosidase: EC036_30090.
Prunasin <=> Amygdalin. Prunasin + D-Glucose <=> Amygdalin + H2O (R02985, EC 3.2.1.21). Catalysed by beta-glucosidase: EC036_30090.
Quercetin <=> Isoquercitrin. Isoquercitrin + H2O <=> Quercetin + beta-D-Glucose (R13065, EC 3.2.1.21). Catalysed by beta-glucosidase: EC036_30090.
4-Coumaryl alcohol <=> p-Hydroxyphenyl lignin (R04007, EC 1.11.1.21). Catalysed by catalase-peroxidase: EC036_43390.
Coniferyl alcohol <=> Guaiacyl lignin (R02596, EC 1.11.1.21). Catalysed by catalase-peroxidase: EC036_43390.
Sinapyl alcohol <=> Syringyl lignin (R03919, EC 1.11.1.21). Catalysed by catalase-peroxidase: EC036_43390.
Itaconate <=> Itaconyl-CoA. ATP + Itaconate + CoA <=> ADP + Orthophosphate + Itaconyl-CoA (R02404, EC 6.2.1.5). Catalysed by succinyl-CoA synthetase alpha subunit: EC036_12580; succinyl-CoA synthetase beta subunit: EC036_12570.
Glycerone phosphate <=> Methylglyoxal. Glycerone phosphate <=> Methylglyoxal + Orthophosphate (R01016, EC 4.2.3.3). Catalysed by methylglyoxal synthase: EC036_15150.
2-Deoxy-5-keto-D-gluconic acid 6-phosphate <=> 2-Deoxy-5-keto-D-gluconic acid. 2-Deoxy-5-keto-D-gluconic acid + ATP <=> 2-Deoxy-5-keto-D-gluconic acid 6-phosphate + ADP (R05661, EC 2.7.1.92). Catalysed by 5-dehydro-2-deoxygluconokinase: EC036_32610.
D-Ribulose 5-phosphate <=> D-Ribulose. ATP + D-Ribulose <=> ADP + D-Ribulose 5-phosphate (R01526, EC 2.7.1.16). Catalysed by L-ribulokinase: EC036_06890.
GTP <=> GMP. GTP + H2O <=> GMP + Diphosphate (R00426, EC 3.6.1.9). Catalysed by nucleoside triphosphate diphosphatase: EC036_35360.
GTP <=> Guanosine 3'-diphosphate 5'-triphosphate. ATP + GTP <=> AMP + Guanosine 3'-diphosphate 5'-triphosphate (R00429, EC 2.7.6.5). Catalysed by GTP pyrophosphokinase: EC036_35370; GTP diphosphokinase / guanosine-3',5'-bis(diphosphate) 3'-diphosphatase: EC036_01110.
Guanosine 3'-diphosphate 5'-triphosphate <=> Guanosine 3',5'-bis(diphosphate). Guanosine 3'-diphosphate 5'-triphosphate + H2O <=> Guanosine 3',5'-bis(diphosphate) + Orthophosphate (R03409, EC 3.6.1.11, 3.6.1.40). Catalysed by exopolyphosphatase / guanosine-5'-triphosphate,3'-diphosphate pyrophosphatase: EC036_32520, EC036_43110.
Guanosine 3',5'-bis(diphosphate) <=> GDP. Guanosine 3',5'-bis(diphosphate) + H2O <=> GDP + Diphosphate (R00336, EC 3.1.7.2). Catalysed by GTP diphosphokinase / guanosine-3',5'-bis(diphosphate) 3'-diphosphatase: EC036_01110.
GDP <=> GTP. GTP + Pyruvate <=> GDP + Phosphoenolpyruvate (R00430, EC 2.7.1.40). Catalysed by pyruvate kinase: EC036_18250, EC036_26920.
GTP <=> 3',5'-Cyclic GMP. GTP <=> 3',5'-Cyclic GMP + Diphosphate (R00434, EC 4.6.1.1). Catalysed by adenylate cyclase, class 1: EC036_42900.
GMP <=> Guanosine. ATP + Guanosine <=> ADP + GMP (R01228, EC 2.7.1.73). Catalysed by inosine kinase: EC036_10520.
Guanine <=> GMP. GMP + Diphosphate <=> Guanine + 5-Phospho-alpha-D-ribose 1-diphosphate (R01229, EC 2.4.2.22, 2.4.2.8). Catalysed by hypoxanthine phosphoribosyltransferase: EC036_07570; xanthine phosphoribosyltransferase: EC036_08680.
Xanthine <=> Xanthosine 5'-phosphate. Xanthosine 5'-phosphate + Diphosphate <=> Xanthine + 5-Phospho-alpha-D-ribose 1-diphosphate (R02142, EC 2.4.2.22, 2.4.2.8). Catalysed by hypoxanthine phosphoribosyltransferase: EC036_07570; xanthine phosphoribosyltransferase: EC036_08680.
Xanthosine 5'-phosphate <=> Xanthosine. Xanthosine 5'-phosphate + H2O <=> Xanthosine + Orthophosphate (R02719, EC 3.1.3.5). Catalysed by 5'-nucleotidase: EC036_12220; 5'/3'-nucleotidase: EC036_35140; 5'-nucleotidase / UDP-sugar diphosphatase: EC036_10550.
Xanthosine <=> Xanthine. Xanthosine + Orthophosphate <=> Xanthine + alpha-D-Ribose 1-phosphate (R02297, EC 2.4.2.1). Catalysed by purine-nucleoside phosphorylase: EC036_06290; purine/pyrimidine-nucleoside phosphorylase: EC036_09540.
dGTP <=> dGMP. dGTP + H2O <=> dGMP + Diphosphate (R01855, EC 3.6.1.-). Catalysed by XTP/dITP diphosphohydrolase: EC036_36780.
dGTP <=> Deoxyguanosine. dGTP + H2O <=> Deoxyguanosine + Triphosphate (R01856, EC 3.1.5.1). Catalysed by dGTPase: EC036_07910.
Deoxyguanosine <=> dGMP. dGMP + H2O <=> Deoxyguanosine + Orthophosphate (R01968, EC 3.1.3.5, 3.1.3.89). Catalysed by 5'-nucleotidase: EC036_12220; 5'/3'-nucleotidase: EC036_35140; 5'-deoxynucleotidase: EC036_31220; 5'-nucleotidase / UDP-sugar diphosphatase: EC036_10550.
Deoxyguanosine <=> Guanine. Deoxyguanosine + Orthophosphate <=> Guanine + 2-Deoxy-D-ribose 1-phosphate (R01969, EC 2.4.2.1). Catalysed by purine-nucleoside phosphorylase: EC036_06290.
GTP <=> dGTP. GTP + Formate <=> dGTP + CO2 + H2O (R11633, EC 1.1.98.6). Catalysed by ribonucleoside-triphosphate reductase (formate): EC036_04810.
Dihydrofolate <=> Folate. Dihydrofolate + NAD+ <=> Folate + NADH + H+ (R02235, EC 1.5.1.3). Catalysed by dihydrofolate reductase: EC036_06760.
Folate <=> Tetrahydrofolate. Tetrahydrofolate + 2 NAD+ <=> Folate + 2 NADH + 2 H+ (R00937, EC 1.5.1.3). Catalysed by dihydrofolate reductase: EC036_06760.
Tetrahydrofolate <=> 10-Formyltetrahydrofolate. 10-Formyltetrahydrofolate + H2O <=> Formate + Tetrahydrofolate (R00944, EC 3.5.1.10). Catalysed by formyltetrahydrofolate deformylase: EC036_25490.
Folinic acid <=> 5,10-Methenyltetrahydrofolate. ATP + Folinic acid + H+ <=> ADP + Orthophosphate + 5,10-Methenyltetrahydrofolate (R02301, EC 6.3.3.2). Catalysed by 5-formyltetrahydrofolate cyclo-ligase: EC036_36360.
Tetrahydrofolate <=> 10-Formyltetrahydrofolate. L-Methionyl-tRNA + 10-Formyltetrahydrofolate <=> Tetrahydrofolate + N-Formylmethionyl-tRNA (R03940, EC 2.1.2.9). Catalysed by methionyl-tRNA formyltransferase: EC036_40410.
Tetrahydrofolate <=> 5,10-Methenyltetrahydrofolate. 5'-Phosphoribosylglycinamide + 5,10-Methenyltetrahydrofolate + H2O <=> 5'-Phosphoribosyl-N-formylglycinamide + Tetrahydrofolate (R04326, EC 2.1.2.2). Catalysed by phosphoribosylglycinamide formyltransferase 1: EC036_32500.
Folate <=> Tetrahydrofolate. Tetrahydrofolate + 2 NADP+ <=> Folate + 2 NADPH + 2 H+ (R00940, EC 1.5.1.3). Catalysed by dihydrofolate reductase: EC036_06760.
Dihydrofolate <=> Folate. Dihydrofolate + NADP+ <=> Folate + NADPH + H+ (R02236, EC 1.5.1.3). Catalysed by dihydrofolate reductase: EC036_06760.
Thiosulfate <=> Sulfite. Thiosulfate + Cyanide ion <=> Sulfite + Thiocyanate (R01931, EC 2.8.1.1). Catalysed by thiosulfate/3-mercaptopyruvate sulfurtransferase: EC036_32950; thiosulfate sulfurtransferase: EC036_41530.
P1,P4-Bis(5'-adenosyl)tetraphosphate <=> ADP. P1,P4-Bis(5'-adenosyl)tetraphosphate + H2O <=> 2 ADP (R00125, EC 3.6.1.41). Catalysed by bis(5'-nucleosyl)-tetraphosphatase (symmetrical): EC036_06770.
AMP <=> Adenine. AMP + H2O <=> Adenine + D-Ribose 5-phosphate (R00182, EC 3.2.2.4). Catalysed by AMP nucleosidase: EC036_28950; pyrimidine/purine-5'-nucleotide nucleosidase: EC036_35490.
Adenosine <=> Adenine. Adenosine + Orthophosphate <=> Adenine + alpha-D-Ribose 1-phosphate (R01561, EC 2.4.2.1). Catalysed by purine-nucleoside phosphorylase: EC036_06290; purine-nucleoside/S-methyl-5'-thioadenosine phosphorylase / adenosine deaminase: EC036_33510; purine/pyrimidine-nucleoside phosphorylase: EC036_09540.
AMP <=> Adenine. AMP + Diphosphate <=> Adenine + 5-Phospho-alpha-D-ribose 1-diphosphate (R00190, EC 2.4.2.7). Catalysed by adenine phosphoribosyltransferase: EC036_10450.
ATP <=> AMP. ATP + H2O <=> AMP + Diphosphate (R00087, EC 3.6.1.9). Catalysed by nucleoside triphosphate diphosphatase: EC036_35360.
ATP <=> 3',5'-Cyclic AMP. ATP <=> 3',5'-Cyclic AMP + Diphosphate (R00089, EC 4.6.1.1). Catalysed by adenylate cyclase, class 1: EC036_42900.
3',5'-Cyclic AMP <=> AMP. 3',5'-Cyclic AMP + H2O <=> AMP (R00191, EC 3.1.4.53). Catalysed by 3',5'-cyclic-AMP phosphodiesterase: EC036_37550.
dATP <=> dADP. dATP + Pyruvate <=> dADP + Phosphoenolpyruvate (R01138, EC 2.7.1.40). Catalysed by pyruvate kinase: EC036_18250, EC036_26920.
dADP <=> dAMP. ATP + dAMP <=> ADP + dADP (R01547, EC 2.7.4.3). Catalysed by adenylate kinase: EC036_10500.
dAMP <=> Deoxyadenosine. dAMP + H2O <=> Deoxyadenosine + Orthophosphate (R02088, EC 3.1.3.5, 3.1.3.89). Catalysed by 5'-nucleotidase: EC036_12220; 5'/3'-nucleotidase: EC036_35140; 5'-deoxynucleotidase: EC036_31220; 5'-nucleotidase / UDP-sugar diphosphatase: EC036_10550.
Deoxyadenosine <=> Deoxyinosine. Deoxyadenosine + H2O <=> Deoxyinosine + Ammonia (R02556, EC 3.5.4.4). Catalysed by adenosine deaminase: EC036_18850.
Deoxyadenosine <=> Adenine. Deoxyadenosine + Orthophosphate <=> Adenine + 2-Deoxy-D-ribose 1-phosphate (R02557, EC 2.4.2.1). Catalysed by purine-nucleoside phosphorylase: EC036_06290.
